SRR9205987.asm1 (Gibbons-Lab/2021_microbiome_course_data): Transport, Inner Membrane
Organism: an organism or community that the file does not name
154 reactions and 46 genes.
The model file names no subsystems; reactions are grouped by the subsystem or pathway that their identifiers have in BiGG, VMH, KEGG or MetaCyc, so a group may be only a fragment of its pathway.

1. 1,2 diacylglycerol transport via flipping (periplasm to cytoplasm, n-C14:0)
   1,2-Diacyl-sn-glycerol (ditetradecanoyl, n-C14:0) [periplasm] → 1,2-Diacyl-sn-glycerol (ditetradecanoyl, n-C14:0) [cytosol]

2. 1,2 diacylglycerol transport via flipping (periplasm to cytoplasm, n-C16:0)
   1,2-Diacyl-sn-glycerol (dihexadecanoyl, n-C16:0) [periplasm] → 1,2-Diacyl-sn-glycerol (dihexadecanoyl, n-C16:0) [cytosol]

3. 1,2 diacylglycerol transport via flipping (periplasm to cytoplasm, n-C18:0)
   1,2-Diacyl-sn-glycerol (dioctadecanoyl, n-C18:0) [periplasm] → 1,2-Diacyl-sn-glycerol (dioctadecanoyl, n-C18:0) [cytosol]

4. 1,2 diacylglycerol transport via flipping (periplasm to cytoplasm, n-C18:1)
   1,2-Diacyl-sn-glycerol (dioctadec-11-enoyl, n-C18:1) [periplasm] → 1,2-Diacyl-sn-glycerol (dioctadec-11-enoyl, n-C18:1) [cytosol]

5. 1,4-alpha-D-glucan transport via ABC system (periplasm)
   1,4-alpha-D-glucan [periplasm] + ATP [cytosol] + H2O [cytosol] → 1,4-alpha-D-glucan [cytosol] + ADP [cytosol] + H+ [cytosol] + Phosphate [cytosol]

6. 2-Acyl-sn-glycero-3-phosphoethanolamine (n-C12:0) transporter via facilitated diffusion (periplasm)
   2-Acyl-sn-glycero-3-phosphoethanolamine (n-C12:0) [periplasm] → 2-Acyl-sn-glycero-3-phosphoethanolamine (n-C12:0) [cytosol]

7. 2-Acyl-sn-glycero-3-phosphoethanolamine (n-C14:0) transporter via facilitated diffusion (periplasm)
   2-Acyl-sn-glycero-3-phosphoethanolamine (n-C14:0) [periplasm] → 2-Acyl-sn-glycero-3-phosphoethanolamine (n-C14:0) [cytosol]

8. 2-Acyl-sn-glycero-3-phosphoethanolamine (n-C14:1) transporter via facilitated diffusion (periplasm)
   2-Acyl-sn-glycero-3-phosphoethanolamine (n-C14:1) [periplasm] → 2-Acyl-sn-glycero-3-phosphoethanolamine (n-C14:1) [cytosol]

9. 2-Acyl-sn-glycero-3-phosphoethanolamine (n-C16:0) transporter via facilitated diffusion (periplasm)
   2-Acyl-sn-glycero-3-phosphoethanolamine (n-C16:0) [periplasm] → 2-Acyl-sn-glycero-3-phosphoethanolamine (n-C16:0) [cytosol]
   Genes: k141_35_158

10. 2-Acyl-sn-glycero-3-phosphoethanolamine (n-C16:1) transporter via facilitated diffusion (periplasm)
   2-Acyl-sn-glycero-3-phosphoethanolamine (n-C16:1) [periplasm] → 2-Acyl-sn-glycero-3-phosphoethanolamine (n-C16:1) [cytosol]
   Genes: k141_35_158

11. 2-Acyl-sn-glycero-3-phosphoethanolamine (n-C18:0) transporter via facilitated diffusion (periplasm)
   2-Acyl-sn-glycero-3-phosphoethanolamine (n-C18:0) [periplasm] → 2-Acyl-sn-glycero-3-phosphoethanolamine (n-C18:0) [cytosol]
   Genes: k141_35_158

12. 2-Acyl-sn-glycero-3-phosphoethanolamine (n-C18:1) transporter via facilitated diffusion (periplasm)
   2-Acyl-sn-glycero-3-phosphoethanolamine (n-C18:1) [periplasm] → 2-Acyl-sn-glycero-3-phosphoethanolamine (n-C18:1) [cytosol]
   Genes: k141_35_158

13. 2-Acyl-sn-glycero-3-phosphoglycerol (n-C12:0) transporter via facilitated diffusion (periplasm)
   2-Acyl-sn-glycero-3-phosphoglycerol (n-C12:0) [periplasm] → 2-Acyl-sn-glycero-3-phosphoglycerol (n-C12:0) [cytosol]

14. 2-Acyl-sn-glycero-3-phosphoglycerol (n-C14:1) transporter via facilitated diffusion (periplasm)
   2-Acyl-sn-glycero-3-phosphoglycerol (n-C14:1) [periplasm] → 2-Acyl-sn-glycero-3-phosphoglycerol (n-C14:1) [cytosol]

15. 2-Acyl-sn-glycero-3-phosphoglycerol (n-C16:0) transporter via facilitated diffusion (periplasm)
   2-Acyl-sn-glycero-3-phosphoglycerol (n-C16:0) [periplasm] → 2-Acyl-sn-glycero-3-phosphoglycerol (n-C16:0) [cytosol]
   Genes: k141_35_158

16. 2-Acyl-sn-glycero-3-phosphoglycerol (n-C16:1) transporter via facilitated diffusion (periplasm)
   2-Acyl-sn-glycero-3-phosphoglycerol (n-C16:1) [periplasm] → 2-Acyl-sn-glycero-3-phosphoglycerol (n-C16:1) [cytosol]
   Genes: k141_35_158

17. 2-Acyl-sn-glycero-3-phosphoglycerol (n-C18:0) transporter via facilitated diffusion (periplasm)
   2-Acyl-sn-glycero-3-phosphoglycerol (n-C18:0) [periplasm] → 2-Acyl-sn-glycero-3-phosphoglycerol (n-C18:0) [cytosol]
   Genes: k141_35_158

18. 2-Acyl-sn-glycero-3-phosphoglycerol (n-C18:1) transporter via facilitated diffusion (periplasm)
   2-Acyl-sn-glycero-3-phosphoglycerol (n-C18:1) [periplasm] → 2-Acyl-sn-glycero-3-phosphoglycerol (n-C18:1) [cytosol]
   Genes: k141_35_158

19. D Glycerate 2 phosphate phosphate antiporter periplasm
   D-Glycerate 2-phosphate [periplasm] + Phosphate [cytosol] → D-Glycerate 2-phosphate [cytosol] + Phosphate [periplasm]
   Genes: k141_41_11

20. 3 Phospho D glycerate phosphate antiporter periplasm
   3-Phospho-D-glycerate [periplasm] + Phosphate [cytosol] → 3-Phospho-D-glycerate [cytosol] + Phosphate [periplasm]
   Genes: k141_41_11

21. Adenosine transport in via proton symport (periplasm)
   Adenosine [periplasm] + H+ [periplasm] → Adenosine [cytosol] + H+ [cytosol]
   Genes: k141_73_31

22. D-alanyl-D-alanine (DalaDala) transport via ABC system (periplasm)
   D-Alanyl-D-alanine [periplasm] + ATP [cytosol] + H2O [cytosol] → ADP [cytosol] + D-Alanyl-D-alanine [cytosol] + H+ [cytosol] + Phosphate [cytosol]
   Genes: k141_34_28

23. L-alanine transport via ABC system (periplasm)
   L-Alanine [periplasm] + ATP [cytosol] + H2O [cytosol] → ADP [cytosol] + L-Alanine [cytosol] + H+ [cytosol] + Phosphate [cytosol]
   Genes: k141_10_19 or (k141_10_19 and k141_63_73)

24. L-alanine transport in via sodium symport (periplasm)
   L-Alanine [periplasm] + Sodium [periplasm] → L-Alanine [cytosol] + Sodium [cytosol]
   Genes: k141_16_233

25. Ampicilin transport  periplasm
   Ampicillin [periplasm] → Ampicillin [cytosol]

26. L-aspartate transport via ABC system (periplasm), EC 3.6.3.21
   L-Aspartate [periplasm] + ATP [cytosol] + H2O [cytosol] → ADP [cytosol] + L-Aspartate [cytosol] + H+ [cytosol] + Phosphate [cytosol]
   Genes: k141_37_68 or k141_44_34

27. L-aspartate uptake via facillitated diffusion
   L-Aspartate [periplasm] ⇌ L-Aspartate [cytosol]
   Genes: k141_47_6

28. Calcium transport via ABC system (periplasm), EC 3.6.3.8
   ATP [cytosol] + Calcium [periplasm] + H2O [cytosol] → ADP [cytosol] + Calcium [cytosol] + H+ [cytosol] + Phosphate [cytosol]
   Genes: k141_3_214

29. Cadmium (Cd+2) transport out via proton antiport (periplasm)
   Cadmium [cytosol] + H+ [periplasm] + Potassium [periplasm] → Cadmium [periplasm] + H+ [cytosol] + Potassium [cytosol]
   Genes: k141_16_71 or k141_60_157 or (k141_16_71 and k141_54_20) or (k141_54_20 and k141_60_157)

30. L-Cysteinylglycine (Cys-Gly) transport via ABC system (periplasm)
   ATP [cytosol] + Cys Gly [periplasm] + H2O [cytosol] → ADP [cytosol] + Cys Gly [cytosol] + H+ [cytosol] + Phosphate [cytosol]
   Genes: k141_34_28

31. Choline transport via ABC system (periplasm)
   ATP [cytosol] + Choline [periplasm] + H2O [cytosol] → ADP [cytosol] + Choline [cytosol] + H+ [cytosol] + Phosphate [cytosol]
   Genes: k141_35_77 or k141_44_34

32. Chloramphenicol transport via diffusion  periplasm to cytosol
   Chloramphenicol [periplasm] → Chloramphenicol [cytosol]

33. CO2 transporter via diffusion (periplasm)
   CO2 [periplasm] ⇌ CO2 [cytosol]
   Genes: none (spontaneous)

34. Cobalt transport out via proton antiporter (periplasm)
   Co2+ [cytosol] + H+ [periplasm] + Potassium [periplasm] → Co2+ [periplasm] + H+ [cytosol] + Potassium [cytosol]
   Genes: k141_16_71 or k141_60_157 or (k141_16_71 and k141_54_20) or (k141_54_20 and k141_60_157)

35. Copper transport via ABC system (periplasm), EC 3.6.3.4
   ATP [cytosol] + Copper [periplasm] + H2O [cytosol] → ADP [cytosol] + Copper [cytosol] + H+ [cytosol] + Phosphate [cytosol]
   Genes: k141_16_93 or (k141_63_110 and k141_63_50)

36. Cytidine transport in via proton symport (periplasm)
   Cytidine [periplasm] + H+ [periplasm] → Cytidine [cytosol] + H+ [cytosol]
   Genes: k141_73_31

37. Deoxyadenosine transport in via proton symport (periplasm)
   Deoxyadenosine [periplasm] + H+ [periplasm] → Deoxyadenosine [cytosol] + H+ [cytosol]
   Genes: k141_73_31

38. D-alanine transport via ABC peptide transporter
   D-Alanine [periplasm] + ATP [cytosol] + H2O [cytosol] → ADP [cytosol] + D-Alanine [cytosol] + H+ [cytosol] + Phosphate [cytosol]
   Genes: k141_10_19 and k141_41_19

39. Deoxycytidine transport in via proton symport (periplasm)
   Deoxycytidine [periplasm] + H+ [periplasm] → Deoxycytidine [cytosol] + H+ [cytosol]
   Genes: k141_73_31

40. Deoxyguanosine transport in via proton symport (periplasm)
   Deoxyguanosine [periplasm] + H+ [periplasm] → Deoxyguanosine [cytosol] + H+ [cytosol]
   Genes: k141_73_31

41. Deoxyinosine transport in via proton symport (periplasm)
   Deoxyinosine [periplasm] + H+ [periplasm] → Deoxyinosine [cytosol] + H+ [cytosol]
   Genes: k141_73_31

42. Deoxyuridine transport in via proton symport (periplasm)
   Deoxyuridine [periplasm] + H+ [periplasm] → Deoxyuridine [cytosol] + H+ [cytosol]
   Genes: k141_73_31

43. Fructose-6-phosphate transport via phosphate antiport (periplasm)
   D-Fructose 6-phosphate [periplasm] + 2 Phosphate [cytosol] → D-Fructose 6-phosphate [cytosol] + 2 Phosphate [periplasm]
   Genes: k141_41_11

44. Formaldehyde transport via diffusion (periplasm)
   Formaldehyde [periplasm] ⇌ Formaldehyde [cytosol]
   Genes: none (spontaneous)

45. Iron (III) transport via ABC system (GTP) (periplasm)
   Iron (Fe3+) [periplasm] + GTP [cytosol] + H2O [cytosol] → Iron (Fe3+) [cytosol] + GDP [cytosol] + H+ [cytosol] + Phosphate [cytosol]
   Genes: k141_44_44

46. Enterochelin transport2 via ABC system periplasm
   ATP [cytosol] + Enterochelin [cytosol] + H2O [cytosol] → ADP [cytosol] + Enterochelin [periplasm] + H+ [cytosol] + Phosphate [cytosol]
   Genes: k141_9_35

47. Fumarate transport via diffusion in (periplasm)
   Fumarate [periplasm] ⇌ Fumarate [cytosol]
   Genes: k141_47_6

48. Glucose-6-phosphate transport via phosphate antiport (periplasm)
   D-Glucose 6-phosphate [periplasm] + 2 Phosphate [cytosol] → D-Glucose 6-phosphate [cytosol] + 2 Phosphate [periplasm]
   Genes: k141_41_11

49. D-galactose transport in via proton symport (periplasm)
   D-Galactose [periplasm] + H+ [periplasm] → D-Galactose [cytosol] + H+ [cytosol]
   Genes: k141_16_205

50. D-Glucosamine 6-phosphate transport via phosphate antiport (periplasm)
   D-Glucosamine 6-phosphate [periplasm] + 2 Phosphate [cytosol] → D-Glucosamine 6-phosphate [cytosol] + 2 Phosphate [periplasm]
   Genes: k141_41_11

51. D-glucuronate transport via proton symport, reversible (periplasm)
   D-Glucuronate [periplasm] + H+ [periplasm] → D-Glucuronate [cytosol] + H+ [cytosol]
   Genes: k141_35_176

52. D-glucose transport in via proton symport (periplasm)
   D-Glucose [periplasm] + H+ [periplasm] → D-Glucose [cytosol] + H+ [cytosol]
   Genes: k141_16_205

53. L-glutamine transport via ABC system (periplasm), EC 3.6.3.21
   ATP [cytosol] + L-Glutamine [periplasm] + H2O [cytosol] → ADP [cytosol] + L-Glutamine [cytosol] + H+ [cytosol] + Phosphate [cytosol]
   Genes: k141_37_68 or k141_44_34

54. L-glutamate transport via ABC system (periplasm), EC 3.6.3.21
   ATP [cytosol] + L-Glutamate [periplasm] + H2O [cytosol] → ADP [cytosol] + L-Glutamate [cytosol] + H+ [cytosol] + Phosphate [cytosol]
   Genes: k141_37_68 or k141_44_34

55. Glycerol-3-phosphate : phosphate antiporter (periplasm)
   Glycerol 3-phosphate [periplasm] + Phosphate [cytosol] → Glycerol 3-phosphate [cytosol] + Phosphate [periplasm]
   Genes: k141_41_11

56. Glycerol transport via channel (periplasm)
   Glycerol [cytosol] ⇌ Glycerol [periplasm]
   Genes: none (spontaneous)

57. Glycine transport in via sodium symport (periplasm)
   Glycine [periplasm] + Sodium [periplasm] → Glycine [cytosol] + Sodium [cytosol]
   Genes: k141_16_233

58. Guanosine transport in via proton symport (periplasm)
   Guanosine [periplasm] + H+ [periplasm] → Guanosine [cytosol] + H+ [cytosol]
   Genes: k141_73_31

59. Glutathione export via ABC system (cytoplasm to periplasm)
   ATP [cytosol] + Reduced glutathione [cytosol] + H2O [cytosol] → ADP [cytosol] + Reduced glutathione [periplasm] + H+ [cytosol] + Phosphate [cytosol]
   Genes: k141_9_35

60. H2O transport via diffusion (periplasm)
   H2O [periplasm] ⇌ H2O [cytosol]
   Genes: none (spontaneous)

61. Hydrogen transport diffusion (periplasm)
   Hydrogen [periplasm] ⇌ Hydrogen [cytosol]
   Genes: none (spontaneous)

62. Mercury  Hg2  transport via diffusion  periplasm to cytoplasm
   Mercury charged 2 [periplasm] → Mercury charged 2 [cytosol]

63. H+/K+ gastric/non-gastric P-ATPase and ABC ATPase (periplasm), EC 3.6.3.10, 3.6.3.12
   ATP [cytosol] + H2O [cytosol] + Potassium [periplasm] → ADP [cytosol] + H+ [periplasm] + Potassium [cytosol] + Phosphate [cytosol]
   Genes: k141_16_197 and k141_16_198 and k141_16_199

64. L-isoleucine transport via ABC system (periplasm)
   ATP [cytosol] + H2O [cytosol] + L-Isoleucine [periplasm] → ADP [cytosol] + H+ [cytosol] + L-Isoleucine [cytosol] + Phosphate [cytosol]
   Genes: k141_10_19 or k141_37_68 or k141_63_73 or (k141_10_19 and k141_41_19) or (k141_10_19 and k141_63_73)

65. Indole transport via proton symport, irreversible (periplasm)
   H+ [periplasm] + Indole [periplasm] → H+ [cytosol] + Indole [cytosol]
   Genes: k141_44_47 or k141_63_133 or (k141_16_71 and k141_44_47) or (k141_16_71 and k141_63_133)

66. Inosine transport in via proton symport (periplasm)
   H+ [periplasm] + Inosine [periplasm] → H+ [cytosol] + Inosine [cytosol]
   Genes: k141_73_31

67. Lactose transport via proton aniport (periplasm)
   H+ [periplasm] + Lactose [cytosol] → H+ [cytosol] + Lactose [periplasm]
   Genes: k141_37_76

68. L-leucine transport via ABC system (periplasm)
   ATP [cytosol] + H2O [cytosol] + L-Leucine [periplasm] → ADP [cytosol] + H+ [cytosol] + L-Leucine [cytosol] + Phosphate [cytosol]
   Genes: k141_10_19 or k141_37_68 or k141_63_73 or (k141_10_19 and k141_41_19) or (k141_10_19 and k141_63_73)

69. L-lysine transport via ABC system (periplasm), EC 3.6.3.21
   ATP [cytosol] + H2O [cytosol] + L-Lysine [periplasm] → ADP [cytosol] + H+ [cytosol] + L-Lysine [cytosol] + Phosphate [cytosol]
   Genes: k141_37_68

70. L-Lyxose transport via proton symport (periplasm)
   H+ [periplasm] + L-Lyxose [periplasm] → H+ [cytosol] + L-Lyxose [cytosol]
   Genes: k141_35_214

71. Mannose-6-phosphate transport via phosphate antiport (periplasm)
   D-Mannose 6-phosphate [periplasm] + 2 Phosphate [cytosol] → D-Mannose 6-phosphate [cytosol] + 2 Phosphate [periplasm]
   Genes: k141_41_11

72. Methanol reversible transport via diffusion (periplasm)
   Methanol [periplasm] ⇌ Methanol [cytosol]
   Genes: none (spontaneous)

73. L-methionine transport via ABC system (periplasm)
   ATP [cytosol] + H2O [cytosol] + L-Methionine [periplasm] → ADP [cytosol] + H+ [cytosol] + L-Methionine [cytosol] + Phosphate [cytosol]
   Genes: k141_35_8 or k141_37_68 or k141_60_118

74. Magnesium transport in via proton symport (periplasm)
   H+ [periplasm] + Magnesium [periplasm] → H+ [cytosol] + Magnesium [cytosol]
   Genes: k141_35_34

75. Manganese (Mn+2) transport in via proton symport (periplasm)
   H+ [periplasm] + Manganese [periplasm] → H+ [cytosol] + Manganese [cytosol]
   Genes: k141_62_31 or k141_63_50

76. Passive diffusion
   M-Xylene [periplasm] ⇌ M-Xylene [cytosol]

77. Ammonia transport out via proton antiport
   H+ [periplasm] + Ammonium [cytosol] → H+ [cytosol] + Ammonium [periplasm]
   Genes: k141_36_14

78. Nickel transport out via antiport (periplasm)
   H+ [periplasm] + Potassium [periplasm] + Nickel [cytosol] → H+ [cytosol] + Potassium [cytosol] + Nickel [periplasm]
   Genes: k141_16_71 or k141_60_157 or (k141_16_71 and k141_54_20) or (k141_54_20 and k141_60_157)

79. Phosphatidate transport via ABC system (n-C12:0, periplasm)
   ATP [cytosol] + H2O [cytosol] + 1,2-didodecanoyl-sn-glycerol 3-phosphate [cytosol] → ADP [cytosol] + H+ [cytosol] + 1,2-didodecanoyl-sn-glycerol 3-phosphate [periplasm] + Phosphate [cytosol]
   Genes: k141_9_35

80. Phosphatidate transport via ABC system (n-C14:0, periplasm)
   ATP [cytosol] + H2O [cytosol] + 1,2-ditetradecanoyl-sn-glycerol 3-phosphate [cytosol] → ADP [cytosol] + H+ [cytosol] + 1,2-ditetradecanoyl-sn-glycerol 3-phosphate [periplasm] + Phosphate [cytosol]
   Genes: k141_9_35

81. Phosphatidate transport via ABC system (n-C14:1, periplasm)
   ATP [cytosol] + H2O [cytosol] + 1,2-ditetradec-7-enoyl-sn-glycerol 3-phosphate [cytosol] → ADP [cytosol] + H+ [cytosol] + 1,2-ditetradec-7-enoyl-sn-glycerol 3-phosphate [periplasm] + Phosphate [cytosol]
   Genes: k141_9_35

82. Phosphatidate transport via ABC system (n-C16:0, periplasm)
   ATP [cytosol] + H2O [cytosol] + 1,2-dihexadecanoyl-sn-glycerol 3-phosphate [cytosol] → ADP [cytosol] + H+ [cytosol] + 1,2-dihexadecanoyl-sn-glycerol 3-phosphate [periplasm] + Phosphate [cytosol]
   Genes: k141_9_35

83. Phosphatidate transport via ABC system (n-C16:1, periplasm)
   ATP [cytosol] + H2O [cytosol] + 1,2-dihexadec-9-enoyl-sn-glycerol 3-phosphate [cytosol] → ADP [cytosol] + H+ [cytosol] + 1,2-dihexadec-9-enoyl-sn-glycerol 3-phosphate [periplasm] + Phosphate [cytosol]
   Genes: k141_9_35

84. Phosphatidate transport via ABC system (n-C18:0, periplasm)
   ATP [cytosol] + H2O [cytosol] + 1,2-dioctadecanoyl-sn-glycerol 3-phosphate [cytosol] → ADP [cytosol] + H+ [cytosol] + 1,2-dioctadecanoyl-sn-glycerol 3-phosphate [periplasm] + Phosphate [cytosol]
   Genes: k141_9_35

85. Phosphatidate transport via ABC system (n-C18:1, periplasm)
   ATP [cytosol] + H2O [cytosol] + 1,2-dioctadec-11-enoyl-sn-glycerol 3-phosphate [cytosol] → ADP [cytosol] + H+ [cytosol] + 1,2-dioctadec-11-enoyl-sn-glycerol 3-phosphate [periplasm] + Phosphate [cytosol]
   Genes: k141_9_35

86. Phosphatidylethanolamine transport via ABC system (n-C12:0, periplasm)
   ATP [cytosol] + H2O [cytosol] + Phosphatidylethanolamine (didodecanoyl, n-C12:0) [cytosol] → ADP [cytosol] + H+ [cytosol] + Phosphatidylethanolamine (didodecanoyl, n-C12:0) [periplasm] + Phosphate [cytosol]
   Genes: k141_9_35

87. Phosphatidylethanolamine transport via ABC system (n-C14:0, periplasm)
   ATP [cytosol] + H2O [cytosol] + Phosphatidylethanolamine (ditetradecanoyl, n-C14:0) [cytosol] → ADP [cytosol] + H+ [cytosol] + Phosphatidylethanolamine (ditetradecanoyl, n-C14:0) [periplasm] + Phosphate [cytosol]
   Genes: k141_9_35

88. Phosphatidylethanolamine transport via ABC system (n-C14:1, periplasm)
   ATP [cytosol] + H2O [cytosol] + Phosphatidylethanolamine (ditetradec-7-enoyl, n-C14:1) [cytosol] → ADP [cytosol] + H+ [cytosol] + Phosphatidylethanolamine (ditetradec-7-enoyl, n-C14:1) [periplasm] + Phosphate [cytosol]
   Genes: k141_9_35

89. Phosphatidylethanolamine transport via ABC system (n-C16:0, periplasm)
   ATP [cytosol] + H2O [cytosol] + Phosphatidylethanolamine (dihexadecanoyl, n-C16:0) [cytosol] → ADP [cytosol] + H+ [cytosol] + Phosphatidylethanolamine (dihexadecanoyl, n-C16:0) [periplasm] + Phosphate [cytosol]
   Genes: k141_9_35

90. Phosphatidylethanolamine transport via ABC system (n-C16:1, periplasm)
   ATP [cytosol] + H2O [cytosol] + Phosphatidylethanolamine (dihexadec-9enoyl, n-C16:1) [cytosol] → ADP [cytosol] + H+ [cytosol] + Phosphatidylethanolamine (dihexadec-9enoyl, n-C16:1) [periplasm] + Phosphate [cytosol]
   Genes: k141_9_35

91. Phosphatidylethanolamine transport via ABC system (n-C18:0, periplasm)
   ATP [cytosol] + H2O [cytosol] + Phosphatidylethanolamine (dioctadecanoyl, n-C18:0) [cytosol] → ADP [cytosol] + H+ [cytosol] + Phosphatidylethanolamine (dioctadecanoyl, n-C18:0) [periplasm] + Phosphate [cytosol]
   Genes: k141_9_35

92. Phosphatidylethanolamine transport via ABC system (n-C18:1, periplasm)
   ATP [cytosol] + H2O [cytosol] + Phosphatidylethanolamine (dioctadec-11-enoyl, n-C18:1) [cytosol] → ADP [cytosol] + H+ [cytosol] + Phosphatidylethanolamine (dioctadec-11-enoyl, n-C18:1) [periplasm] + Phosphate [cytosol]
   Genes: k141_9_35

93. Phosphoenolpyruvate phosphate antiporter periplasm
   Phosphoenolpyruvate [periplasm] + Phosphate [cytosol] → Phosphoenolpyruvate [cytosol] + Phosphate [periplasm]
   Genes: k141_41_11

94. N-Acetyl-D-glucosamine transport via PEP:Pyr PTS  (periplasm)
   N-Acetyl-D-glucosamine [periplasm] + Phosphoenolpyruvate [cytosol] → N-Acetyl-D-glucosamine 6-phosphate [cytosol] + Pyruvate [cytosol]
   Genes: k141_44_61 or (k141_44_61 and k141_44_62)

95. Cellobiose transport via PEPPyr PTS
   Cellobiose [extracellular space] + Phosphoenolpyruvate [cytosol] → 6-Phospho-beta-D-glucosyl-(1,4)-D-glucose [cytosol] + Pyruvate [cytosol]
   Genes: k141_44_62 or (k141_44_61 and k141_44_62)

96. Fructose transport via PEP:Pyr PTS (f6p generating) (periplasm)
   D-Fructose [periplasm] + Phosphoenolpyruvate [cytosol] → D-Fructose 6-phosphate [cytosol] + Pyruvate [cytosol]
   Genes: k141_44_61 or (k141_44_61 and k141_44_62)

97. D-fructose transport via PEP:Pyr PTS (periplasm)
   D-Fructose [periplasm] + Phosphoenolpyruvate [cytosol] → D-Fructose 1-phosphate [cytosol] + Pyruvate [cytosol]
   Genes: k141_44_62 or (k141_44_60 and k141_44_61) or (k141_44_60 and k141_44_61 and k141_44_62)

98. D-glucose transport via PEP:Pyr PTS (periplasm)
   D-Glucose [periplasm] + Phosphoenolpyruvate [cytosol] → D-Glucose 6-phosphate [cytosol] + Pyruvate [cytosol]
   Genes: k141_44_61 or (k141_44_61 and k141_44_62)

99. Mannitol transport via PEP:Pyr PTS (periplasm)
   D-Mannitol [periplasm] + Phosphoenolpyruvate [cytosol] → D-Mannitol 1-phosphate [cytosol] + Pyruvate [cytosol]
   Genes: (k141_44_60 and k141_44_61) or (k141_44_61 and k141_44_62) or (k141_44_60 and k141_44_61 and k141_44_62)

100. Phosphatidylglycerol transport via ABC system (n-C12:0, periplasm)
   ATP [cytosol] + H2O [cytosol] + Phosphatidylglycerol (didodecanoyl, n-C12:0) [cytosol] → ADP [cytosol] + H+ [cytosol] + Phosphatidylglycerol (didodecanoyl, n-C12:0) [periplasm] + Phosphate [cytosol]
   Genes: k141_9_35

101. Phosphatidylglycerol transport via ABC system (n-C14:0, periplasm)
   ATP [cytosol] + H2O [cytosol] + Phosphatidylglycerol (ditetradecanoyl, n-C14:0) [cytosol] → ADP [cytosol] + H+ [cytosol] + Phosphatidylglycerol (ditetradecanoyl, n-C14:0) [periplasm] + Phosphate [cytosol]
   Genes: k141_9_35

102. Phosphatidylglycerol transport via ABC system (n-C14:1, periplasm)
   ATP [cytosol] + H2O [cytosol] + Phosphatidylglycerol (ditetradec-7-enoyl, n-C14:1) [cytosol] → ADP [cytosol] + H+ [cytosol] + Phosphatidylglycerol (ditetradec-7-enoyl, n-C14:1) [periplasm] + Phosphate [cytosol]
   Genes: k141_9_35

103. Phosphatidylglycerol transport via ABC system (n-C16:0, periplasm)
   ATP [cytosol] + H2O [cytosol] + Phosphatidylglycerol (dihexadecanoyl, n-C16:0) [cytosol] → ADP [cytosol] + H+ [cytosol] + Phosphatidylglycerol (dihexadecanoyl, n-C16:0) [periplasm] + Phosphate [cytosol]
   Genes: k141_9_35

104. Phosphatidylglycerol transport via ABC system (n-C16:1, periplasm)
   ATP [cytosol] + H2O [cytosol] + Phosphatidylglycerol (dihexadec-9-enoyl, n-C16:1) [cytosol] → ADP [cytosol] + H+ [cytosol] + Phosphatidylglycerol (dihexadec-9-enoyl, n-C16:1) [periplasm] + Phosphate [cytosol]
   Genes: k141_9_35

105. Phosphatidylglycerol transport via ABC system (n-C18:0, periplasm)
   ATP [cytosol] + H2O [cytosol] + Phosphatidylglycerol (dioctadecanoyl, n-C18:0) [cytosol] → ADP [cytosol] + H+ [cytosol] + Phosphatidylglycerol (dioctadecanoyl, n-C18:0) [periplasm] + Phosphate [cytosol]
   Genes: k141_9_35

106. Phosphatidylglycerol transport via ABC system (n-C18:1, periplasm)
   ATP [cytosol] + H2O [cytosol] + Phosphatidylglycerol (dioctadec-11-enoyl, n-C18:1) [cytosol] → ADP [cytosol] + H+ [cytosol] + Phosphatidylglycerol (dioctadec-11-enoyl, n-C18:1) [periplasm] + Phosphate [cytosol]
   Genes: k141_9_35

107. Phosphatidylglycerophosphate transport via ABC system (n-C12:0, periplasm)
   ATP [cytosol] + H2O [cytosol] + Phosphatidylglycerophosphate (didodecanoyl, n-C12:0) [cytosol] → ADP [cytosol] + H+ [cytosol] + Phosphatidylglycerophosphate (didodecanoyl, n-C12:0) [periplasm] + Phosphate [cytosol]
   Genes: k141_9_35

108. Phosphatidylglycerophosphate transport via ABC system (n-C14:0, periplasm)
   ATP [cytosol] + H2O [cytosol] + Phosphatidylglycerophosphate (ditetradecanoyl, n-C14:0) [cytosol] → ADP [cytosol] + H+ [cytosol] + Phosphatidylglycerophosphate (ditetradecanoyl, n-C14:0) [periplasm] + Phosphate [cytosol]
   Genes: k141_9_35

109. Phosphatidylglycerophosphate transport via ABC system (n-C14:1, periplasm)
   ATP [cytosol] + H2O [cytosol] + Phosphatidylglycerophosphate (ditetradec-7-enoyl, n-C14:1) [cytosol] → ADP [cytosol] + H+ [cytosol] + Phosphatidylglycerophosphate (ditetradec-7-enoyl, n-C14:1) [periplasm] + Phosphate [cytosol]
   Genes: k141_9_35

110. Phosphatidylglycerophosphate transport via ABC system (n-C16:0, periplasm)
   ATP [cytosol] + H2O [cytosol] + Phosphatidylglycerophosphate (dihexadecanoyl, n-C16:0) [cytosol] → ADP [cytosol] + H+ [cytosol] + Phosphatidylglycerophosphate (dihexadecanoyl, n-C16:0) [periplasm] + Phosphate [cytosol]
   Genes: k141_9_35

111. Phosphatidylglycerophosphate transport via ABC system (n-C16:1, periplasm)
   ATP [cytosol] + H2O [cytosol] + Phosphatidylglycerophosphate (dihexadec-9-enoyl, n-C16:1) [cytosol] → ADP [cytosol] + H+ [cytosol] + Phosphatidylglycerophosphate (dihexadec-9-enoyl, n-C16:1) [periplasm] + Phosphate [cytosol]
   Genes: k141_9_35

112. Phosphatidylglycerophosphate transport via ABC system (n-C18:0, periplasm)
   ATP [cytosol] + H2O [cytosol] + Phosphatidylglycerophosphate (dioctadecanoyl, n-C18:0) [cytosol] → ADP [cytosol] + H+ [cytosol] + Phosphatidylglycerophosphate (dioctadecanoyl, n-C18:0) [periplasm] + Phosphate [cytosol]
   Genes: k141_9_35

113. Phosphatidylglycerophosphate transport via ABC system (n-C18:1, periplasm)
   ATP [cytosol] + H2O [cytosol] + Phosphatidylglycerophosphate (dioctadec-11-enoyl, n-C18:1) [cytosol] → ADP [cytosol] + H+ [cytosol] + Phosphatidylglycerophosphate (dioctadec-11-enoyl, n-C18:1) [periplasm] + Phosphate [cytosol]
   Genes: k141_9_35

114. Protoheme transport via ABC system  periplasm to cytosol
   ATP [cytosol] + H2O [cytosol] + Protoheme [periplasm] → ADP [cytosol] + H+ [cytosol] + Protoheme [cytosol] + Phosphate [cytosol]
   Genes: k141_78_112

115. Inorganic diphosphatase (one proton translocation) (periplasm), EC 3.6.1.1
   H2O [cytosol] + Diphosphate [cytosol] → H+ [periplasm] + 2 Phosphate [cytosol]
   Genes: k141_27_39

116. L-Prolinylglycine (Pro-Gly) transport via ABC system (periplasm)
   ATP [cytosol] + H2O [cytosol] + L-Prolinylglycine [periplasm] → ADP [cytosol] + H+ [cytosol] + Phosphate [cytosol] + L-Prolinylglycine [cytosol]
   Genes: k141_34_28

117. Putrescine transport via ABC system (periplasm), EC 3.6.3.31
   ATP [cytosol] + H2O [cytosol] + Putrescine [periplasm] → ADP [cytosol] + H+ [cytosol] + Phosphate [cytosol] + Putrescine [cytosol]
   Genes: k141_41_15 or k141_44_34

118. P methyltoluene passive diffusion
   P-methyltoluene [periplasm] → P-methyltoluene [cytosol]

119. R 3 Hydroxy acid transport diffusion C120   periplasm
   3 Hydroxydodecanoic acid [periplasm] ⇌ 3 Hydroxydodecanoic acid [cytosol]

120. R 3 Hydroxy acid transport diffusion C50   periplasm
   3 Hydroxypentanoic acid [periplasm] ⇌ 3 Hydroxypentanoic acid [cytosol]

121. L-rhamnose transport via proton symport (periplasm)
   H+ [periplasm] + L-Rhamnose [periplasm] → H+ [cytosol] + L-Rhamnose [cytosol]
   Genes: k141_35_214

122. Salmochelin S4 transport via ABC system periplasm
   ATP [cytosol] + H2O [cytosol] + Salmochelin-S4 [cytosol] → ADP [cytosol] + H+ [cytosol] + Phosphate [cytosol] + Salmochelin-S4 [periplasm]
   Genes: k141_9_35

123. Sulfite transport via ABC system (periplasm)
   ATP [cytosol] + H2O [cytosol] + Sulfite [periplasm] → ADP [cytosol] + H+ [cytosol] + Phosphate [cytosol] + Sulfite [cytosol]
   Genes: k141_34_28 or k141_60_118

124. Spermidine transport via ABC system (periplasm), EC 3.6.3.31
   ATP [cytosol] + H2O [cytosol] + Spermidine [periplasm] → ADP [cytosol] + H+ [cytosol] + Phosphate [cytosol] + Spermidine [cytosol]
   Genes: k141_44_34

125. Succinate transport via diffusion in (periplasm)
   Succinate [periplasm] ⇌ Succinate [cytosol]
   Genes: k141_47_6

126. Thymidine transport in via proton symport (periplasm)
   H+ [periplasm] + Thymidine [periplasm] → H+ [cytosol] + Thymidine [cytosol]
   Genes: k141_73_31

127. L-threonine transport via ABC system (periplasm)
   ATP [cytosol] + H2O [cytosol] + L-Threonine [periplasm] → ADP [cytosol] + H+ [cytosol] + Phosphate [cytosol] + L-Threonine [cytosol]
   Genes: k141_10_19 or k141_63_73 or (k141_10_19 and k141_63_73)

128. Trinitrotoluene transport via diffusion  periplasm to cytosol  irreversible
   2 4 6 Trinitrotoluene [periplasm] → 2 4 6 Trinitrotoluene [cytosol]

129. Toluene transport via diffusion
   Toluene [periplasm] → Toluene [cytosol]

130. Tetracycline transport
   H+ [periplasm] + Tetracycline [periplasm] → H+ [cytosol] + Tetracycline [cytosol]

131. Uridine transport in via proton symport (periplasm)
   H+ [periplasm] + Uridine [periplasm] → H+ [cytosol] + Uridine [cytosol]
   Genes: k141_73_31

132. L-valine transport via ABC system (periplasm)
   ATP [cytosol] + H2O [cytosol] + L-Valine [periplasm] → ADP [cytosol] + H+ [cytosol] + Phosphate [cytosol] + L-Valine [cytosol]
   Genes: k141_10_19 or k141_37_68 or k141_63_73 or (k141_10_19 and k141_41_19) or (k141_10_19 and k141_63_73)

133. Xanthosine transport via proton symport (periplasm)
   H+ [periplasm] + Xanthosine [periplasm] → H+ [cytosol] + Xanthosine [cytosol]
   Genes: k141_73_31

134. D-xylose transport in via proton symport (periplasm)
   H+ [periplasm] + D-Xylose [periplasm] → H+ [cytosol] + D-Xylose [cytosol]
   Genes: k141_16_205

135. Zinc transport out via antiport (periplasm)
   H+ [periplasm] + Potassium [periplasm] + Zinc [cytosol] → H+ [cytosol] + Potassium [cytosol] + Zinc [periplasm]
   Genes: k141_16_71 or k141_60_157 or (k141_16_71 and k141_54_20) or (k141_54_20 and k141_60_157)

136. L-arabinose transport via ABC system (periplasm), EC 3.6.3.17
   L-Arabinose [periplasm] + ATP [cytosol] + H2O [cytosol] → ADP [cytosol] + L-Arabinose [cytosol] + H+ [cytosol] + Phosphate [cytosol]
   Genes: k141_41_19

137. L-arabinose transport via proton antiport (periplasm)
   L-Arabinose [cytosol] + H+ [periplasm] → L-Arabinose [periplasm] + H+ [cytosol]
   Genes: k141_37_76

138. L-arabinose transport via proton symport (periplasm)
   L-Arabinose [periplasm] + H+ [periplasm] → L-Arabinose [cytosol] + H+ [cytosol]
   Genes: k141_16_205 or k141_36_19

139. Chromate transport via ABC system (periplasm)
   ATP [cytosol] + Chromate [periplasm] + H2O [cytosol] → ADP [cytosol] + Chromate [cytosol] + H+ [cytosol] + Phosphate [cytosol]
   Genes: k141_34_28 or k141_60_118

140. Chromate transport out via proton antiport (cytoplasm to periplasm)
   Chromate [cytosol] + H+ [periplasm] → Chromate [periplasm] + H+ [cytosol]
   Genes: k141_76_12 and k141_76_13

141. L-cysteine export via ABC system (cytoplasm to periplasm), EC 3.6.3.21
   ATP [cytosol] + L-Cysteine [cytosol] + H2O [cytosol] → ADP [cytosol] + L-Cysteine [periplasm] + H+ [cytosol] + Phosphate [cytosol]
   Genes: k141_9_35

142. L-cysteine uptake via ABC system (periplasm), EC 3.6.3.21
   ATP [cytosol] + L-Cysteine [periplasm] + H2O [cytosol] → ADP [cytosol] + L-Cysteine [cytosol] + H+ [cytosol] + Phosphate [cytosol]
   Genes: k141_35_8

143. L-cysteine export via facilitated transport
   L-Cysteine [cytosol] → L-Cysteine [periplasm]
   Genes: k141_60_124

144. D-arabinose transport via ABC system (periplasm)
   D Arabinose [periplasm] + ATP [cytosol] + H2O [cytosol] → ADP [cytosol] + D Arabinose [cytosol] + H+ [cytosol] + Phosphate [cytosol]
   Genes: k141_41_19

145. D-arabinose transport via proton antiport (periplasm)
   D Arabinose [cytosol] + H+ [periplasm] → D Arabinose [periplasm] + H+ [cytosol]
   Genes: k141_37_76

146. D-arabinose transport via proton symport (periplasm)
   D Arabinose [periplasm] + H+ [periplasm] → D Arabinose [cytosol] + H+ [cytosol]
   Genes: k141_16_205 or k141_36_19

147. Iron (II) transport via ABC system (GTP) (periplasm)
   Fe2+ [periplasm] + GTP [cytosol] + H2O [cytosol] → Fe2+ [cytosol] + GDP [cytosol] + H+ [cytosol] + Phosphate [cytosol]
   Genes: k141_44_44

148. Iron(II) transport out via antiport (periplasm)
   Fe2+ [cytosol] + H+ [periplasm] + Potassium [periplasm] → Fe2+ [periplasm] + H+ [cytosol] + Potassium [cytosol]
   Genes: k141_16_71 or k141_60_157 or (k141_16_71 and k141_54_20) or (k141_54_20 and k141_60_157)

149. Formate transport via proton symport (uptake only, periplasm)
   Formate [periplasm] + H+ [periplasm] → Formate [cytosol] + H+ [cytosol]
   Genes: k141_60_85

150. Formate transport via diffusion (cytoplasm to periplasm)
   Formate [cytosol] → Formate [periplasm]
   Genes: k141_60_85

151. Glycine betaine transport via ABC system (periplasm)
   ATP [cytosol] + Glycine betaine [periplasm] + H2O [cytosol] → ADP [cytosol] + Glycine betaine [cytosol] + H+ [cytosol] + Phosphate [cytosol]
   Genes: k141_10_19 or k141_35_77 or k141_44_34

152. Glycine betaine transport via proton antiport (periplasm)
   Glycine betaine [cytosol] + H+ [periplasm] → Glycine betaine [periplasm] + H+ [cytosol]

153. Melibiose transport in via symport (periplasm)
   H+ [periplasm] + Melibiose [periplasm] → H+ [cytosol] + Melibiose [cytosol]

154. Melibiose transport in via antiport (periplasm)
   H+ [periplasm] + Melibiose [cytosol] → H+ [cytosol] + Melibiose [periplasm]
   Genes: k141_37_76

Genes: k141_35_158, k141_41_11, k141_44_61, k141_44_62, k141_73_31, k141_34_28, k141_10_19, k141_63_73, k141_16_233, k141_41_19, k141_16_205, k141_36_19, k141_37_76, k141_37_68, k141_44_34, k141_47_6, k141_3_214, k141_16_71, k141_60_157, k141_54_20, k141_35_77, k141_60_118, k141_76_12, k141_76_13, k141_16_93, k141_63_110, k141_63_50, k141_9_35, k141_35_8, k141_60_124, k141_44_44, k141_60_85, k141_44_60, k141_35_176, k141_16_197, k141_16_198, k141_16_199, k141_44_47, k141_63_133, k141_35_214, k141_35_34, k141_62_31, k141_36_14, k141_78_112, k141_27_39, k141_41_15